One subsystem of Path2Models BMID000000140450, a genome-scale metabolic model of Mycobacterium tuberculosis (strain KZN 1435 / MDR): 5 reactions and 13 genes.
The model assigns no subsystems; reactions are grouped by the KEGG pathway of their KEGG reaction, so a group may be only a fragment of its pathway. Arrows are two-way because the pipeline did not curate directions.

reaction | equation | compartment | EC | gene rule | PMID
R03898 | H2O + citraconate(2-) <-> D-erythro-3-methylmalate(2-) | intracellular | 4.2.1.35 | TBMG_00981 or TBMG_00982 | -
(2R,3S)-3-methylmalate:NAD+ oxidoreductase | NADH(2-) + CO(2) + 2-oxobutanoate <-> D-erythro-3-methylmalate(2-) + NAD(+) | intracellular | 1.1.1.85, 1.1.1.n5 | TBMG_00975 | -
(R)-2-Methylmalate hydro-lyase | H2O + citraconate(2-) <-> D-citramalate(2-) | intracellular | 4.2.1.35 | TBMG_00981 or TBMG_00982 | -
pyruvate:pyruvate acetaldehydetransferase (decarboxylating) | H(+) + 2 pyruvate <-> CO(2) + 2-acetyllactate | intracellular | 2.2.1.6, 4.1.3.18 | TBMG_00967 or TBMG_00968 or TBMG_02173 or TBMG_03518 or TBMG_04112 or MetaCyc_GH8E_1001_MONOMER or MetaCyc_GH8E_1002_MONOMER or MetaCyc_GH8E_3641_MONOMER | -
Itaconate:CoA ligase (ADP-forming) | CoA + itaconate(2-) + ATP <-> itaconyl-CoA(5-) + ADP + phosphate | intracellular | 6.2.1.5 | TBMG_03037 or TBMG_04091 | -

Subsystem: C5-Branched dibasic acid metabolism